# Cardiolipin Biosynthesis CL(i-12:0/13:0/a-13:0/i-15:0) (SMP0669793)

Organism: Rattus norvegicus
Category: Metabolite Pathway / Metabolic
Propagated by homology from SMP0228073

## Description
Cardiolipin (CL) is an important component of the inner mitochondrial membrane where it constitutes about 20% of the total lipid composition. It is essential for the optimal function of numerous enzymes that are involved in mitochondrial energy metabolism (Wikipedia). Cardiolipin biosynthesis occurs mainly in the mitochondria, but there also exists an alternative synthesis route for CDP-diacylglycerol that takes place in the endoplasmic reticulum. This second route may supplement this pathway. All membrane-localized enzymes are coloured dark green in the image. First, dihydroxyacetone phosphate (or glycerone phosphate) from glycolysis is used by the cytosolic enzyme glycerol-3-phosphate dehydrogenase [NAD(+)] to synthesize sn-glycerol 3-phosphate. Second, the mitochondrial outer membrane enzyme glycerol-3-phosphate acyltransferase esterifies an acyl-group to the sn-1 position of sn-glycerol 3-phosphate to form 1-acyl-sn-glycerol 3-phosphate (lysophosphatidic acid or LPA). Third, the enzyme 1-acyl-sn-glycerol-3-phosphate acyltransferase converts LPA into phosphatidic acid (PA or 1,2-diacyl-sn-glycerol 3-phosphate) by esterifying an acyl-group to the sn-2 position of the glycerol backbone. PA is then transferred to the inner mitochondrial membrane to continue cardiolipin synthesis. Fourth, magnesium-dependent phosphatidate cytidylyltransferase catalyzes the conversion of PA into CDP-diacylglycerol. Fifth, CDP-diacylglycerol--glycerol-3-phosphate 3-phosphatidyltransferase synthesizes phosphatidylglycerophosphate (PGP). Sixth, phosphatidylglycerophosphatase and protein-tyrosine phosphatase dephosphorylates PGP to form phosphatidylglycerol (PG). Last, cardiolipin synthase catalyzes the synthesis of cardiolipin by transferring a phosphatidyl group from a second CDP-diacylglycerol to PG. It requires a divalent metal cation cofactor.

## References
PMID 15057822, PMID 22673903, PMID 15489334, PMID 15632090